Mergem of draft translated to metanetx (mergem v1.1.0) (natJimenez/eukaryo_methods): genome-scale metabolic model of an organism or community that the file does not name (continued)
- GDP-D-rhamnose biosynthesis: 2, 2
- GDP-6-deoxy-D-talose biosynthesis: 2, 2
- UDP-alpha-D-glucose biosynthesis I: 2, 6
- trehalose degradation II (cytosolic): 2, 9
- trehalose degradation V: 2, 12
- GDP-glucose biosynthesis: 2, 12
- sorbitol biosynthesis II: 2, 3
- N-acetylglucosamine degradation I: 2, 4
- L-ascorbate biosynthesis IV (animals, D-glucuronate pathway): 2, 3
- L-asparagine biosynthesis III (tRNA-dependent): 2, 4
- glutaminyl-tRNAgln biosynthesis via transamidation: 2, 4
- glutathione biosynthesis: 2, 3
- glycerol degradation I: 2, 8
- creatine biosynthesis: 2, 2
- glycogen biosynthesis I (from ADP-D-Glucose): 2, 6
- glycerophosphodiester degradation: 2, 10
- methylglyoxal degradation I: 2, 2
- mono-trans, poly-cis decaprenyl phosphate biosynthesis: 2, 17
- preQ0 biosynthesis: 2, 2
- guanine and guanosine salvage: 2, 5
- L-methionine biosynthesis I: 2, 2
- ferrichrome A biosynthesis: 2, 4
- taurine biosynthesis II: 2, 6
- taurine biosynthesis I: 2, 8
- UDP-N-acetyl-D-galactosamine biosynthesis III: 2, 3
- UDP-N-acetyl-D-glucosamine biosynthesis I: 2, 3
- traumatin and (Z)-3-hexen-1-yl acetate biosynthesis: 2, 1
- fatty acid biosynthesis initiation I: 2, 5
- fatty acid biosynthesis (plant mitochondria): 2, 2
- mannitol degradation II: 2, 7
- 1,5-anhydrofructose degradation: 2, 7
- beta-(1,4)-mannan degradation: 2, 4
- beta-1,4-D-mannosyl-N-acetyl-D-glucosamine degradation: 2, 4
- formaldehyde oxidation VII (THF pathway): 2, 6
- myo-inositol biosynthesis: 2, 5
- phosphatidylinositol biosynthesis I (bacteria): 2, 20
- NAD phosphorylation and transhydrogenation: 2, 6
- NAD phosphorylation and dephosphorylation: 2, 6
- mitochondrial NADPH production (yeast): 2, 39
- aerobic respiration III (alternative oxidase pathway): 2, 42
- Fe(II) oxidation: 2, 47
- L-ornithine degradation II (Stickland reaction): 2, 3
- L-cysteine biosynthesis IX (Trichomonas vaginalis): 2, 2
- cardiolipin biosynthesis II: 2, 2
- cardiolipin biosynthesis III: 2, 2
- phosphatidylglycerol biosynthesis II (non-plastidic): 2, 2
- cardiolipin biosynthesis I: 2, 2
- phosphatidylglycerol biosynthesis I (plastidic): 2, 2
- phenylethanol biosynthesis: 2, 12
- phosphatidylethanolamine biosynthesis I: 2, 6
- glycogen biosynthesis III (from alpha-maltose 1-phosphate): 2, 6
- pyridoxal 5'-phosphate biosynthesis I: 2, 3
- allopregnanolone biosynthesis: 2, 4
- heme b biosynthesis II (oxygen-independent): 2, 2
- pseudouridine degradation: 2, 5
- pyruvate fermentation to acetate V: 2, 6
- glycerol-3-phosphate to fumarate electron transfer: 2, 8
- canavanine biosynthesis: 2, 3
- L-phenylalanine degradation III: 2, 11
- ceramide degradation: 2, 6
- spermine and spermidine degradation III: 2, 2
- retinoate biosynthesis I: 2, 31
- long chain fatty acid ester synthesis (engineered): 2, 19
- lipoate biosynthesis and incorporation III (Bacillus): 2, 3
- epoxysqualene biosynthesis: 2, 4
- L-proline degradation I: 2, 3
- ubiquinol-6 biosynthesis from 4-aminobenzoate (yeast): 2, 2
- [2Fe-2S] iron-sulfur cluster biosynthesis: 2, 1
- methylwyosine biosynthesis: 2, 4
- phospholipid remodeling (phosphatidate, yeast): 2, 56
- phospholipid remodeling (phosphatidylcholine, yeast): 2, 42
- protein O-[N-acetyl]-glucosylation: 2, 4
- sphingolipid biosynthesis (mammals): 2, 10
- sphingomyelin metabolism: 2, 10
- gliotoxin biosynthesis: 2, 5
- nitrate reduction X (dissimilatory, periplasmic): 2, 13
- protein NEDDylation: 2, 3
- ophthalmate biosynthesis: 2, 3
- ergosterol biosynthesis II: 2, 4
- 15-epi-lipoxin biosynthesis: 2, 1
- formaldehyde oxidation II (glutathione-dependent): 2, 5
- phytate degradation I: 2, 1
- L-histidine degradation V: 2, 11
- guanosine nucleotides degradation I: 2, 21
- L-threonine degradation V: 2, 3
- L-phenylalanine degradation I (aerobic): 2, 6
- ubiquinol-6 biosynthesis from 4-hydroxybenzoate (eukaryotic): 2, 2
- ubiquinol-7 biosynthesis (eukaryotic): 2, 2
- ubiquinol-7 biosynthesis (prokaryotic): 2, 2
- sporopollenin precursors biosynthesis: 2, 18
- (S)-reticuline biosynthesis II: 2, 4
- lipoate biosynthesis and incorporation II: 2, 2
- lipoate biosynthesis and incorporation I: 2, 3
- betaxanthin biosynthesis: 2, 6
- cholesterol biosynthesis III (via desmosterol): 2, 3
- progesterone biosynthesis: 2, 7
- aromatic biogenic amine degradation (bacteria): 2, 22
- thiamine diphosphate biosynthesis IV (eukaryotes): 2, 2
- thiamine salvage IV (yeast): 2, 2
- thiamine diphosphate biosynthesis III (Staphylococcus): 2, 2
- spermidine biosynthesis I: 2, 4
- spermine biosynthesis: 2, 6
- creatinine degradation II: 2, 2
- creatinine degradation I: 2, 2
- L-carnitine degradation III: 1, 5
- L-malate degradation II: 1, 5
- ammonia oxidation IV (autotrophic ammonia oxidizers): 1, 9
- L-tryptophan degradation XII (Geobacillus): 1, 1
- gamma-butyrobetaine degradation: 1, 1
- CMP-N-glycoloylneuraminate biosynthesis: 1, 1
- photosynthesis light reactions: 1, 1
- 2,4-dinitrotoluene degradation: 1, 1
- arsenic detoxification (mammals): 1, 2
- butanol and isobutanol biosynthesis (engineered): 1, 1
- ascorbate glutathione cycle: 1, 3
- ascorbate recycling (cytosolic): 1, 3
- 2-methylcitrate cycle I: 1, 1
- phosphatidylcholine biosynthesis VII: 1, 6
- protein O-mannosylation I (yeast): 1, 3
- protein O-mannosylation II (mammals, core M1 and core M2): 1, 3
- plastoquinol-9 biosynthesis II: 1, 1
- alpha-dystroglycan glycosylation: 1, 1
- phosphatidylinositol biosynthesis II (eukaryotes): 1, 2
- fatty acid biosynthesis initiation II: 1, 1
- superpathway of fatty acid biosynthesis initiation (E. coli): 1, 1
- fatty acid biosynthesis initiation III: 1, 1
- tRNA splicing II: 1, 1
- tRNA splicing I: 1, 1
- protein N-glycosylation processing phase (yeast): 1, 1
- D-galactosamine and N-acetyl-D-galactosamine degradation: 1, 2
- N-acetyl-D-galactosamine degradation: 1, 2
- vitamin E biosynthesis (tocopherols): 1, 1
- plastoquinol-9 biosynthesis I: 1, 1
- 2-amino-3-hydroxycyclopent-2-enone biosynthesis: 1, 3
- S-methyl-5'-thioadenosine degradation II: 1, 2
- S-methyl-5-thio-alpha-D-ribose 1-phosphate degradation II: 1, 1
- cis-genanyl-CoA degradation: 1, 5
- acetate conversion to acetyl-CoA: 1, 5
- acetoacetate degradation (to acetyl CoA): 1, 8
- L-lysine fermentation to acetate and butanoate: 1, 8
- isopropanol biosynthesis (engineered): 1, 8
- polyhydroxybutanoate biosynthesis: 1, 8
- pyruvate fermentation to acetone: 1, 8
- acetyl-CoA fermentation to butanoate: 1, 8
- jadomycin biosynthesis: 1, 3
- orcinol degradation: 1, 1
- phosphate acquisition: 1, 11
- itaconate biosynthesis I: 1, 1
- adenine and adenosine salvage VI: 1, 1
- adenine and adenosine salvage II: 1, 2
- L-threonine degradation II: 1, 1
- glycine biosynthesis III: 1, 4
- L-alanine degradation III: 1, 2
- L-alanine biosynthesis II: 1, 2
- pyruvate fermentation to ethanol II: 1, 9
- ethanol degradation I: 1, 9
- acetylene degradation: 1, 9
- pyruvate fermentation to ethanol I: 1, 9
- pyruvate fermentation to ethanol III: 1, 9
- ethanolamine utilization: 1, 9
- acetaldehyde biosynthesis I: 1, 9
- allantoin degradation to ureidoglycolate I (urea producing): 1, 1
- Starch and sucrose metabolism: 1, 2
- melibiose degradation: 1, 2
- 2-amino-3-carboxymuconate semialdehyde degradation to 2-hydroxypentadienoate: 1, 1
- putrescine biosynthesis II: 1, 1
- L-arginine degradation IV (arginine decarboxylase/agmatine deiminase pathway): 1, 1
- arginine dependent acid resistance: 1, 1
- L-arginine degradation VII (arginase 3 pathway): 1, 2
- L-arginine degradation V (arginine deiminase pathway): 1, 2
- hydroxycinnamic acid serotonin amides biosynthesis: 1, 3
- beta-carboline biosynthesis: 1, 3
- L-asparagine biosynthesis I: 1, 2
- L-glutamate degradation II: 1, 2
- L-aspartate biosynthesis: 1, 2
- L-aspartate degradation I: 1, 2
- superpathway of L-aspartate and L-asparagine biosynthesis: 1, 3
- L-asparagine degradation I: 1, 3
- beta-alanine biosynthesis III: 1, 3
- acetyl-CoA biosynthesis III (from citrate): 1, 4
- ATP biosynthesis: 1, 19
- choline degradation IV: 1, 2
- glycine betaine biosynthesis II (Gram-positive bacteria): 1, 2
- glycine betaine biosynthesis III (plants): 1, 2
- beta-D-glucuronide and D-glucuronate degradation: 1, 3
- L-isoleucine biosynthesis IV: 1, 2
- L-isoleucine biosynthesis V: 1, 2
- L-isoleucine biosynthesis II: 1, 2
- L-isoleucine biosynthesis I (from threonine): 1, 2
- L-isoleucine degradation II: 1, 2
- L-isoleucine biosynthesis III: 1, 2
- L-leucine biosynthesis: 1, 2
- L-leucine degradation III: 1, 2
- L-leucine degradation IV (Stickland reaction): 1, 2
- L-valine degradation II: 1, 2
- L-alanine biosynthesis I: 1, 2
- L-valine biosynthesis: 1, 2
- 4-chlorocatechol degradation: 1, 1
- 3-chlorocatechol degradation II (ortho): 1, 1
- carnosine biosynthesis: 1, 2
- methanol oxidation to formaldehyde IV: 1, 2
- CDP-diacylglycerol biosynthesis II: 1, 3
- CDP-diacylglycerol biosynthesis III: 1, 3
- itaconate degradation: 1, 1
- creatine-phosphate biosynthesis: 1, 6
- L-cysteine biosynthesis III (from L-homocysteine): 1, 1
- hydrogen sulfide biosynthesis I: 1, 2
- pyrimidine ribonucleosides salvage III: 1, 1
- pyrimidine nucleobases salvage II: 1, 1
- pyrimidine ribonucleosides salvage II: 1, 5
- arsenite oxidation I (respiratory): 1, 14
- methylglyoxal degradation VI: 1, 2
- D-arabinose degradation II: 1, 1
- ribitol degradation: 1, 1
- D-xylose degradation III: 1, 2
- hypusine biosynthesis: 1, 1
- 1,4-dichlorobenzene degradation: 1, 1
- tetrahydrofolate biosynthesis: 1, 1
- vancomycin resistance I: 1, 1
- eumelanin biosynthesis: 1, 4
- dTDP-D-beta-fucofuranose biosynthesis: 1, 1
- dTDP-3-acetamido-alpha-D-fucose biosynthesis: 1, 1
- dTDP-beta-L-digitoxose biosynthesis: 1, 1
- dTDP-6-deoxy-alpha-D-allose biosynthesis: 1, 1
- dTDP-D-olivose, dTDP-D-oliose and dTDP-D-mycarose biosynthesis: 1, 1
- dTDP-L-daunosamine biosynthesis: 1, 1
- dTDP-L-olivose biosynthesis: 1, 1
- dTDP-alpha-D-mycaminose biosynthesis: 1, 1
- dTDP-L-mycarose biosynthesis: 1, 1
- dTDP-D-ravidosamine and dTDP-4-acetyl-D-ravidosamine biosynthesis: 1, 1
- dTDP-beta-L-4-epi-vancosamine biosynthesis: 1, 1
- dTDP-N-acetylviosamine biosynthesis: 1, 1
- dTDP-3-acetamido-3,6-dideoxy-alpha-D-glucose biosynthesis: 1, 1
- dTDP-L-rhamnose biosynthesis: 1, 1
- dTDP-D-desosamine biosynthesis: 1, 1
- dTDP-4-O-demethyl-beta-L-noviose biosynthesis: 1, 1
- dTDP-N-acetylthomosamine biosynthesis: 1, 1
- dTDP-L-megosamine biosynthesis: 1, 1
- dTDP-D-forosamine biosynthesis: 1, 1
- fatty acid beta-oxidation III (unsaturated, odd number): 1, 4
- estradiol biosynthesis I (via estrone): 1, 19
- polyphosphate metabolism: 1, 5
- flavin biosynthesis IV (mammalian): 1, 1
- flavin biosynthesis III (fungi): 1, 1
- flavin biosynthesis II (archaea): 1, 1
- flavin biosynthesis I (bacteria and plants): 1, 1
- ophiobolin F biosynthesis: 1, 4
- geranylgeranyl diphosphate biosynthesis: 1, 4
- fusicoccin A biosynthesis: 1, 4
- plaunotol biosynthesis: 1, 4
- brassicicene C biosynthesis: 1, 4
- paspaline biosynthesis: 1, 4
- quercetin sulfate biosynthesis: 1, 1
- sucrose degradation VII (sucrose 3-dehydrogenase): 1, 7
- sucrose degradation I (sucrose phosphotransferase): 1, 7
- mannitol cycle: 1, 7
- 4-aminobutanoate degradation II: 1, 1
- 4-aminobutanoate degradation III: 1, 1
- 4-aminobutanoate degradation V: 1, 1
- glycine biosynthesis II: 1, 1
- GDP-L-fucose biosynthesis I (from GDP-D-mannose): 1, 1
- GDP-L-colitose biosynthesis: 1, 1
- GDP-D-perosamine biosynthesis: 1, 1
- GDP-mycosamine biosynthesis: 1, 1
- D-galactarate degradation I: 1, 1
- D-glucarate degradation I: 1, 1
- 2-O-alpha-mannosyl-D-glycerate degradation: 1, 1
- glycolate and glyoxylate degradation I: 1, 1
- trehalose degradation I (low osmolarity): 1, 7
- trehalose degradation IV: 1, 7
- L-idonate degradation: 1, 1
- D-gluconate degradation: 1, 1
- glucose degradation (oxidative): 1, 2
- L-ascorbate biosynthesis VI (engineered pathway): 1, 2
- L-glutamine degradation I: 1, 3
- nitrate reduction V (assimilatory): 1, 3
- L-glutamine biosynthesis I: 1, 3
- nitrate reduction VI (assimilatory): 1, 3
- nitrate reduction II (assimilatory): 1, 3
- ammonia assimilation cycle I: 1, 3
- ammonia assimilation cycle II: 1, 3
- ergothioneine biosynthesis I (bacteria): 1, 2
- homoglutathione biosynthesis: 1, 2
- L-glutamate degradation IX (via 4-aminobutanoate): 1, 5
- glycerol degradation II: 1, 1
- cylindrospermopsin biosynthesis: 1, 1
- guadinomine B biosynthesis: 1, 1
- glycine betaine biosynthesis V (from glycine): 1, 2
- glycine betaine biosynthesis IV (from glycine): 1, 2
- glycine biosynthesis I: 1, 2
- linalool biosynthesis I: 1, 14
- ipsdienol biosynthesis: 1, 14
- (3R)-linalool biosynthesis: 1, 14
- (3S)-linalool biosynthesis: 1, 14
- geranyl diphosphate biosynthesis: 1, 14
- viridicatumtoxin biosynthesis: 1, 14
- 6-hydroxymethyl-dihydropterin diphosphate biosynthesis IV (Plasmodium): 1, 1
- 6-hydroxymethyl-dihydropterin diphosphate biosynthesis I: 1, 1
- tetrahydromonapterin biosynthesis: 1, 1
- guanine and guanosine salvage II: 1, 2
- heme a biosynthesis: 1, 1
- histamine biosynthesis: 1, 2
- acyl carrier protein metabolism: 1, 2
- acyl carrier protein activation: 1, 2
- L-methionine biosynthesis IV: 1, 1
- L-methionine biosynthesis III: 1, 1
- mevalonate degradation: 1, 2
- methylerythritol phosphate pathway II: 1, 3
- methylerythritol phosphate pathway I: 1, 3
- CMP-legionaminate biosynthesis I: 1, 1
- pyruvate fermentation to lactate: 1, 10
- L-arabinose degradation II: 1, 1
- lanosterol biosynthesis: 1, 1
- divinyl ether biosynthesis II: 1, 1
- mupirocin biosynthesis: 1, 1
- glycolate and glyoxylate degradation II: 1, 1
- L-arabinose degradation IV: 1, 1
- D-xylose degradation IV: 1, 1
- mannitol biosynthesis: 1, 1
- D-mannose degradation I: 1, 1
- conversion of succinate to propanoate: 1, 1
- S-methyl-L-methionine cycle: 1, 1
- mycothiol biosynthesis: 1, 1
- di-myo-inositol phosphate biosynthesis: 1, 1
- UDP-alpha-D-glucuronate biosynthesis (from myo-inositol): 1, 1
- N-acetylglucosamine degradation II: 1, 1
- heparin degradation: 1, 1
- heparan sulfate degradation: 1, 1
- NADH to cytochrome bd oxidase electron transfer I: 1, 38
- NADH to cytochrome bo oxidase electron transfer I: 1, 38
- menaquinol-4 biosynthesis II: 1, 36
- NAD salvage pathway III (to nicotinamide riboside): 1, 2
- N-acetylneuraminate and N-acetylmannosamine degradation I: 1, 2
- nitrifier denitrification: 1, 2
- nitrite-dependent anaerobic methane oxidation: 1, 2
- nitrate reduction VII (denitrification): 1, 2
- ammonia oxidation II (anaerobic): 1, 2
- L-citrulline degradation: 1, 1
- superpathway of ornithine degradation: 1, 6
- putrescine biosynthesis III: 1, 6
- phosphopantothenate biosynthesis I: 1, 4
- superpathway of coenzyme A biosynthesis III (mammals): 1, 4
- phosphopantothenate biosynthesis II: 1, 4
- starch degradation V: 1, 5
- streptomycin biosynthesis: 1, 5
- chitin biosynthesis: 1, 5
- starch degradation III: 1, 5
- glucosylglycerol biosynthesis: 1, 5
- digitoxigenin biosynthesis: 1, 2
- protein citrullination: 1, 6
- PRPP biosynthesis: 1, 5
- Methanobacterium thermoautotrophicum biosynthetic metabolism: 1, 1
- pyruvate fermentation to acetate II: 1, 2
- superpathway of glycolysis, pyruvate dehydrogenase, TCA, and glyoxylate bypass: 1, 2
- rutin degradation: 1, 1
- superpathway of nicotine biosynthesis: 1, 1
- nicotine biosynthesis: 1, 1
- 3-methylthiopropanoate biosynthesis: 1, 2
- sulfide oxidation I (to sulfur globules): 1, 1
- hydrogen to fumarate electron transfer: 1, 4
- NADH to fumarate electron transfer: 1, 4
- ribose phosphorylation: 1, 1
- Pyrimidine metabolism: 1, 5
- gentisate degradation I: 1, 1
- 5-nitroanthranilate degradation: 1, 1
- phosphatidylserine biosynthesis I: 1, 2
- sorgoleone biosynthesis: 1, 9
- L-phenylalanine biosynthesis I: 1, 2
- L-phenylalanine degradation VI (Stickland reaction): 1, 2
- L-phenylalanine degradation II (anaerobic): 1, 2
- L-dopa degradation: 1, 3
- alpha-tocopherol degradation: 1, 12
- homocarnosine biosynthesis: 1, 2
- 8-oxo-(d)GTP detoxification I: 1, 2
- (R)-cysteate degradation: 1, 2
- sulfolactate degradation III: 1, 2
- coenzyme M biosynthesis II: 1, 2
- poly-hydroxy fatty acids biosynthesis: 1, 11
- tRNA-uridine 2-thiolation (cytoplasmic): 1, 2
- 4-oxopentanoate degradation: 1, 8
- selenate reduction: 1, 4
- lipoate salvage II: 1, 1
- jasmonic acid biosynthesis: 1, 1
- phosphatidylserine biosynthesis II: 1, 2
- phosphatidylethanolamine biosynthesis III: 1, 2
- tunicamycin biosynthesis: 1, 15
- indole-3-acetate biosynthesis V (bacteria and fungi): 1, 1
- indole glucosinolate activation (herbivore attack): 1, 1
- ethylene biosynthesis II (microbes): 1, 1
- baicalein degradation (hydrogen peroxide detoxification): 1, 3
- Escherichia coli serotype O:86 O antigen biosynthesis: 1, 3
- N6-L-threonylcarbamoyladenosine37-modified tRNA biosynthesis: 1, 4
- L-lysine degradation X: 1, 1
- L-lysine degradation IV: 1, 1
- (5R)-carbapenem carboxylate biosynthesis: 1, 2
- nitrate reduction IX (dissimilatory): 1, 4
- glycerol-3-phosphate to hydrogen peroxide electron transport: 1, 4
- nitrate reduction I (denitrification): 1, 2
- N-acetylneuraminate and N-acetylmannosamine degradation II: 1, 3
- L-cysteine biosynthesis II (tRNA-dependent): 1, 4
- tRNA-uridine 2-thiolation (mammalian mitochondria): 1, 2
- quinoxaline-2-carboxylate biosynthesis: 1, 1
- 3-hydroxyquinaldate biosynthesis: 1, 1
- sesamin biosynthesis: 1, 3
- matairesinol biosynthesis: 1, 3
- justicidin B biosynthesis: 1, 3
- cholesterol degradation to androstenedione II (cholesterol dehydrogenase): 1, 2
- nocardicin A biosynthesis: 1, 17
- protein S-nitrosylation and denitrosylation: 1, 4
- formate to nitrite electron transfer: 1, 9
- protein SAMPylation and SAMP-mediated thiolation: 1, 2
- ricinoleate biosynthesis: 1, 3
- petrobactin biosynthesis: 1, 2
- ceramide degradation by alpha-oxidation: 1, 5
- beta-alanine degradation I: 1, 1
- myo-inositol degradation I: 1, 1
- canavanine degradation: 1, 2
- glutamate removal from folates: 1, 1
- diacylglycerol biosynthesis (PUFA enrichment in oilseed): 1, 3
- beta-alanine betaine biosynthesis: 1, 2
- L-asparagine degradation II: 1, 2
- glutathione degradation (DUG pathway-yeast): 1, 2
- polyhydroxydecanoate biosynthesis: 1, 1
- L-ascorbate biosynthesis II (L-gulose pathway): 1, 1
- GDP-L-galactose biosynthesis: 1, 1
- 2-oxobutanoate degradation I: 1, 1
- long-chain fatty acid activation: 1, 15
- alkane biosynthesis II: 1, 15
- N-methyl-Δ1-pyrrolinium cation biosynthesis: 1, 2
- acetone degradation I (to methylglyoxal): 1, 67
- acetone degradation III (to propane-1,2-diol): 1, 67
- betanidin degradation: 1, 3
- beta-alanine biosynthesis IV: 1, 2
- 3,5-dimethoxytoluene biosynthesis: 1, 3
- all-trans-decaprenyl diphosphate biosynthesis: 1, 2
- palmitate biosynthesis II (type II fatty acid synthase): 1, 15
- suberin monomers biosynthesis: 1, 18
- cutin biosynthesis: 1, 18
- 3,5-dichlorocatechol degradation: 1, 1
- 3-chlorocatechol degradation I (ortho): 1, 1
- 4,5-dichlorocatechol degradation: 1, 1
- 3,4,6-trichlorocatechol degradation: 1, 1
- acrylate degradation: 1, 1
- queuosine biosynthesis: 1, 2
- detoxification of reactive carbonyls in chloroplasts: 1, 11
- methylglyoxal degradation III: 1, 11
- candicidin biosynthesis: 1, 4
- CO2 fixation into oxaloacetate (anaplerotic): 1, 14
- cyanate degradation: 1, 14
- peptidoglycan recycling II: 1, 1
- glycerol-3-phosphate to cytochrome bo oxidase electron transfer: 1, 4
- fucose degradation: 1, 1
- NADH to cytochrome bd oxidase electron transfer II: 1, 36
- NADH to cytochrome bo oxidase electron transfer II: 1, 36
- nitrate reduction VIIIb (dissimilatory): 1, 36
- cis-zeatin biosynthesis: 1, 2
- proline to cytochrome bo oxidase electron transfer: 1, 2
- prenylated FMNH2 biosynthesis: 1, 6
- caffeine degradation III (bacteria, via demethylation): 1, 6
- theophylline degradation: 1, 6
- guaiacol biosynthesis: 1, 3
- mycolate biosynthesis: 1, 2
- ergosterol biosynthesis I: 1, 2
- ubiquinol-6 bypass biosynthesis (eukaryotic): 1, 1
- phosphatidylcholine biosynthesis IV: 1, 1
- bupropion degradation: 1, 67
- betaxanthin biosynthesis (via dopamine): 1, 3
- hypotaurine degradation: 1, 19
- L-tyrosine biosynthesis IV: 1, 5
- anandamide degradation: 1, 1
- cuticular wax biosynthesis: 1, 4
- 2'-deoxymugineic acid phytosiderophore biosynthesis: 1, 2
- ethylene biosynthesis I (plants): 1, 2
- S-adenosyl-L-methionine biosynthesis: 1, 2
- sedoheptulose bisphosphate bypass: 1, 5
- L-cysteine biosynthesis VII (from S-sulfo-L-cysteine): 1, 1
- D-cycloserine biosynthesis: 1, 1
- superpathway of polyamine biosynthesis II: 1, 4
- pyruvate fermentation to acetate VI: 1, 4
- succinate to cytochrome bo oxidase electron transfer: 1, 4
- succinate to cytochrome bd oxidase electron transfer: 1, 4
- 4-aminobutanoate degradation IV: 1, 2
- N-methylpyrrolidone degradation: 1, 2
- dissimilatory sulfate reduction II (to thiosulfate): 1, 4
- sulfite oxidation III: 1, 4
- assimilatory sulfate reduction III: 1, 4
- dissimilatory sulfate reduction I (to hydrogen sufide)): 1, 4
- assimilatory sulfate reduction II: 1, 4
- sulfite oxidation II: 1, 1
- sulfite oxidation IV: 1, 1
- ethylene biosynthesis III (microbes): 1, 3
- thiamine salvage III: 1, 1
- thiamine triphosphate metabolism: 1, 1
- acyl-CoA hydrolysis: 1, 21
- thioredoxin pathway: 1, 10
- thiosulfate disproportionation IV (rhodanese): 1, 2
- glycine biosynthesis IV: 1, 3
- L-threonine degradation IV: 1, 3
- trans-3-hydroxy-L-proline degradation: 1, 1
- indole-3-acetate biosynthesis VI (bacteria): 1, 2
- L-tryptophan degradation VIII (to tryptophol): 1, 2
- L-tryptophan degradation IV (via indole-3-lactate): 1, 2
- L-tryptophan degradation XIII (Stickland reaction): 1, 2
- rosmarinic acid biosynthesis II: 1, 1
- betalamic acid biosynthesis: 1, 1
- rosmarinic acid biosynthesis I: 1, 3
- L-tyrosine biosynthesis I: 1, 3
- L-tyrosine degradation III: 1, 3
- L-tyrosine degradation II: 1, 3
- L-tyrosine degradation V (Stickland reaction): 1, 3
- L-tyrosine degradation IV (to 4-methylphenol): 1, 3
- atromentin biosynthesis: 1, 3
- 4-hydroxyphenylpyruvate biosynthesis: 1, 3
- 4-hydroxybenzoate biosynthesis I (eukaryotes): 1, 3
- Amaryllidacea alkaloids biosynthesis: 1, 3
- salidroside biosynthesis: 1, 3
- hydroxycinnamic acid tyramine amides biosynthesis: 1, 3
- methanofuran biosynthesis: 1, 3
- octopamine biosynthesis: 1, 3
- UDP-alpha-D-xylose biosynthesis: 1, 1
- poly(3-O-beta-D-glucopyranosyl-N-acetylgalactosamine 1-phosphate) wall teichoic acid biosynthesis: 1, 1
- UDP-N-acetyl-alpha-D-mannosaminouronate biosynthesis: 1, 1
- poly(glycerol phosphate) wall teichoic acid biosynthesis: 1, 1
- colanic acid building blocks biosynthesis: 1, 2
- superpathway of UDP-glucose-derived O-antigen building blocks biosynthesis: 1, 2
- mycolyl-arabinogalactan-peptidoglycan complex biosynthesis: 1, 2
- UDP-alpha-D-galactose biosynthesis: 1, 2
- UDP-alpha-D-glucuronate biosynthesis (from UDP-glucose): 1, 1
- teichuronic acid biosynthesis (B. subtilis 168): 1, 1
- pyrimidine nucleobases salvage I: 1, 1
- 3,8-divinyl-chlorophyllide a biosynthesis II (anaerobic): 1, 1
- xanthine and xanthosine salvage: 1, 3
- D-xylose degradation I: 1, 1
- D-arabitol degradation: 1, 1